One subsystem of SRR9206191.asm1 (Gibbons-Lab/2021_microbiome_course_data), a genome-scale metabolic model of an organism or community that the file does not name: 59 reactions and 12 genes.
The model file names no subsystems; reactions are grouped by the subsystem or pathway that their identifiers have in BiGG, VMH, KEGG or MetaCyc, so a group may be only a fragment of its pathway.

1. 3 hydroxyacyl CoA dehydratase  3 hydroxynonanoyl CoA
   H2O + Nona 2 enoyl CoA <-> 3 Hydroxynonanoyl CoA  (cytosol)
   Genes: k141_95_22

2. 3 hydroxyacyl CoA dehydrogenase  3 oxononaryl CoA
   3 Hydroxynonanoyl CoA + Nicotinamide adenine dinucleotide -> 3 Oxononanoyl CoA + H+ + Nicotinamide adenine dinucleotide - reduced  (cytosol)
   Genes: k141_35_67

3. 3 hydroxyacyl CoA dehydratase  3 hydroxy 6 acetylthiohexanoyl CoA
   6 acetylthiohex 2 enoyl CoA + H2O <-> 3 Hydroxy 6 acetylthiohexanoyl CoA  (cytosol)
   Genes: k141_95_22

4. 3 hydroxyacyl CoA dehydrogenase  3 oxo 6acetylthiohexanoyl CoA
   3 Hydroxy 6 acetylthiohexanoyl CoA + Nicotinamide adenine dinucleotide -> 3 Oxo 6 acetylthiohexanoyl CoA + H+ + Nicotinamide adenine dinucleotide - reduced  (cytosol)
   Genes: k141_35_67

5. 3 hydroxyacyl CoA dehydratase  3 hydroxy  11Z  octadecenyl CoA
   3 hydroxy 11Z octadecenyl CoA <-> H2O + Trans cis octadeca 2 11 dienoyl CoA  (cytosol)
   Genes: k141_95_22

6. Acyl CoA dehydrogenase  vaccenyl CoA
   Flavin adenine dinucleotide oxidized + Vaccenyl coenzyme A <-> Flavin adenine dinucleotide reduced + Trans cis octadeca 2 11 dienoyl CoA  (cytosol)

7. 3 hydroxyacyl CoA dehydratase  3 hydroxy  7Z  tetradecenyl CoA
   S 3 hydroxy 7Z tetradecenyl CoA <-> H2O + Trans cis tetradeca 2 7 dienoyl CoA  (cytosol)
   Genes: k141_95_22

8. 3 hydroxyacyl CoA dehydratase  3 hydroxy  5Z  dodedecenyl CoA
   S 3 hydroxy 5Z dodedecenyl CoA <-> Trans cis dodedeca 2 5 dienoyl CoA + H2O  (cytosol)
   Genes: k141_95_22

9. 3 hydroxyacyl CoA dehydratase  3 hydroxy  5Z  tetradecenyl CoA
   3-hydroxy-(5Z)-dodecenoyl-CoA <-> H2O + Trans cis tetradeca 2 5 dienoyl CoA  (cytosol)
   Genes: k141_95_22

10. 3 hydroxyacyl CoA dehydratase  3 hydroxy  5Z 8Z  tetradec dienyl CoA
   S 3 hydroxy 5Z 8Z tetradecedienyl CoA <-> H2O + Trans cis cis tetradec 2 5 8 trienoyl CoA  (cytosol)
   Genes: k141_95_22

11. 3 hydroxyacyl CoA dehydratase  3 hydroxy  6Z  dodedecenyl CoA
   S 3 hydroxy 6Z dodedecenyl CoA <-> Trans cis dodedec 2 6 dienoyl CoA + H2O  (cytosol)
   Genes: k141_95_22

12. 3 hydroxyacyl CoA dehydratase  3 hydroxy  4Z  decenyl CoA
   3 Hydroxy 4Z decenoyl CoA <-> 2 trans 4 cis decadienoyl CoA + H2O  (cytosol)
   Genes: k141_95_22

13. Linoleoyl-CoA hydrolase (18:2(9Z,12Z)), EC 3.1.2.2
   H2O + Linoleic coenzyme A -> Coenzyme A + H+ + Linoleic acid (all cis C18:2) n-6  (cytosol)
   Rhea 40143, 40144; KEGG R08177; MetaNetX MNXR99136

14. Fatty acid  CoA ligase  tetradecenoate, EC 6.2.1.3
   ATP + Coenzyme A + Tetradecenoate (n-C14:1) -> AMP + Diphosphate + Tetradecenoyl-CoA (n-C14:1CoA)  (cytosol)
   Genes: k141_33_48 or k141_82_148 or k141_92_16 or k141_92_46
   MetaNetX MNXR99148

15. Fatty acid CoA ligase  octadecenoate transport via vectoral Co A coupling
   ATP [cytosol] + Coenzyme A [cytosol] + H+ [periplasm] + Vaccenic acid [periplasm] -> AMP [cytosol] + H+ [cytosol] + Diphosphate [cytosol] + Vaccenyl coenzyme A [cytosol]
   Genes: k141_107_41 or k141_92_46

16. Palmitoyl Coenzyme A Hydrolase
   H2O + Vaccenyl coenzyme A -> Coenzyme A + H+ + Vaccenic acid  (cytosol)

17. Fatty acid  CoA ligase  hexanoate
   ATP + Coenzyme A + Hexanoate (n-C6:0) -> AMP + Hexanoyl-CoA (n-C6:0CoA) + Diphosphate  (cytosol)
   Genes: k141_92_46

18. Fatty acid  CoA ligase  heptanoate transport via vectoral Co A coupling
   ATP [cytosol] + Coenzyme A [cytosol] + H+ [periplasm] + Heptanoate [periplasm] -> AMP [cytosol] + H+ [cytosol] + Heptanoyl-COA [cytosol] + Diphosphate [cytosol]
   Genes: k141_107_41 or k141_92_46

19. Acyl CoA dehydrogenase  heptanoyl CoA
   Flavin adenine dinucleotide oxidized + Heptanoyl-COA + 2 H+ <-> Flavin adenine dinucleotide reduced + Hep 2 enoyl CoA  (cytosol)

20. 3 hydroxyacyl CoA dehydratase  3 hydroxyheptanoyl CoA
   H2O + Hep 2 enoyl CoA <-> 3 Hydroxyheptanoyl CoA  (cytosol)
   Genes: k141_95_22

21. 3 hydroxyacyl CoA dehydrogenase   3 oxoheptaryl CoA
   3 Hydroxyheptanoyl CoA + Nicotinamide adenine dinucleotide -> 3 oxoheptanoyl CoA + H+ + Nicotinamide adenine dinucleotide - reduced  (cytosol)
   Genes: k141_35_67

22. Acetyl CoA C acyltransferase  3 oxoheptaryl CoA
   3 oxoheptanoyl CoA + Coenzyme A -> Acetyl-CoA + Pentanoyl-CoA  (cytosol)

23. Fatty acid synthase  n C80   lumped reaction, EC 2.3.1.85
   Acetyl-CoA + 8 H+ + 3 Malonyl CoA + 6 Nicotinamide adenine dinucleotide phosphate - reduced -> 3 CO2 + 4 Coenzyme A + 2 H2O + 6 Nicotinamide adenine dinucleotide phosphate + Octanoate (n-C8:0)  (cytosol)
   Genes: k141_107_24
   MetaNetX MNXR99416

24. Fatty acid synthase  n C100, EC 2.3.1.85
   3 H+ + Malonyl CoA + 2 Nicotinamide adenine dinucleotide phosphate - reduced + Octanoate (n-C8:0) -> CO2 + Coenzyme A + Decanoate (n-C10:0) + H2O + 2 Nicotinamide adenine dinucleotide phosphate  (cytosol)
   Genes: k141_107_24
   MetaNetX MNXR99382

25. Fatty acid synthase  n C120, EC 2.3.1.85
   Decanoate (n-C10:0) + 3 H+ + Malonyl CoA + 2 Nicotinamide adenine dinucleotide phosphate - reduced -> CO2 + Coenzyme A + Dodecanoate (n-C12:0) + H2O + 2 Nicotinamide adenine dinucleotide phosphate  (cytosol)
   Genes: k141_107_24
   MetaNetX MNXR99386

26. Fatty acid synthase  n C140, EC 2.3.1.85
   Dodecanoate (n-C12:0) + 3 H+ + Malonyl CoA + 2 Nicotinamide adenine dinucleotide phosphate - reduced -> CO2 + Coenzyme A + H2O + 2 Nicotinamide adenine dinucleotide phosphate + Tetradecanoate (n-C14:0)  (cytosol)
   Genes: k141_107_24 or k141_33_328
   MetaNetX MNXR99390

27. Fatty acid synthase  n C160, EC 2.3.1.85
   3 H+ + Malonyl CoA + 2 Nicotinamide adenine dinucleotide phosphate - reduced + Tetradecanoate (n-C14:0) -> CO2 + Coenzyme A + H2O + Hexadecanoate (n-C16:0) + 2 Nicotinamide adenine dinucleotide phosphate  (cytosol)
   Genes: k141_107_24
   MetaNetX MNXR99396

28. Fatty acid synthase  n C180, EC 2.3.1.85
   3 H+ + Hexadecanoate (n-C16:0) + Malonyl CoA + 2 Nicotinamide adenine dinucleotide phosphate - reduced -> CO2 + Coenzyme A + H2O + 2 Nicotinamide adenine dinucleotide phosphate + Octadecanoate (n-C18:0)  (cytosol)
   Genes: k141_107_24
   MetaNetX MNXR99402

29. Fatty acid oxidation (octadecanoate)
   ATP + 9 Coenzyme A + 8 Flavin adenine dinucleotide oxidized + 8 H2O + 8 Nicotinamide adenine dinucleotide + Octadecanoate (n-C18:0) -> 9 Acetyl-CoA + AMP + 8 Flavin adenine dinucleotide reduced + 8 H+ + 8 Nicotinamide adenine dinucleotide - reduced + Diphosphate  (cytosol)
   MetaNetX MNXR99259

30. Fatty acid synthase  n C181
   4 H+ + Hexadecanoate (n-C16:0) + Malonyl CoA + 3 Nicotinamide adenine dinucleotide phosphate - reduced + O2 -> CO2 + Coenzyme A + 3 H2O + 3 Nicotinamide adenine dinucleotide phosphate + Octadecenoate (n-C18:1)  (cytosol)
   Genes: k141_107_24
   MetaNetX MNXR99406

31. Fatty acid synthase  n C161
   4 H+ + Malonyl CoA + 3 Nicotinamide adenine dinucleotide phosphate - reduced + O2 + Tetradecanoate (n-C14:0) -> CO2 + Coenzyme A + 3 H2O + Hexadecenoate (n-C16:1) + 3 Nicotinamide adenine dinucleotide phosphate  (cytosol)
   Genes: k141_107_24
   MetaNetX MNXR99400

32. Long-Chain-Fatty-Acid Coenzyme A Ligase
   ATP + Coenzyme A + Dodecanoate (n-C12:0) -> AMP + Dodecanoyl-CoA (n-C12:0CoA) + Diphosphate  (cytosol)
   Genes: k141_33_48 or k141_82_148 or k141_92_16 or k141_92_46

33. Fatty acid CoA thioesterase  pentanoate
   H2O + Pentanoyl-CoA -> Coenzyme A + H+ + Pentanoate  (cytosol)

34. Fatty acid  CoA ligase  pentanoate
   ATP + Coenzyme A + Pentanoate -> AMP + Diphosphate + Pentanoyl-CoA  (cytosol)
   Genes: k141_92_46

35. Fatty acid CoA thioesterase  heptanoate
   H2O + Heptanoyl-COA -> Coenzyme A + H+ + Heptanoate  (cytosol)

36. Acyl-CoA synthetase (7:0)
   ATP + Coenzyme A + Heptanoate -> AMP + Heptanoyl-COA + Diphosphate  (cytosol)
   Genes: k141_82_148 or k141_92_46

37. Fatty acid  CoA ligase  Phenyl decanoate transport via vectoral Co A coupling
   ATP [cytosol] + Coenzyme A [cytosol] + H+ [periplasm] + 10 Phenyldecanoic acid [periplasm] -> AMP [cytosol] + H+ [cytosol] + Phenyl Decanoyl CoA Phe C100CoA [cytosol] + Diphosphate [cytosol]
   Genes: k141_107_41 or k141_92_46

38. Acyl CoA dehydrogenase  Phenyldecanoyl CoA
   Flavin adenine dinucleotide oxidized + Phenyl Decanoyl CoA Phe C100CoA + 2 H+ <-> Flavin adenine dinucleotide reduced + Phenyl deca 2 enoyl CoA  (cytosol)
   Genes: k141_21_56

39. Fatty acid  CoA ligase  Phenyl pentanoate transport via vectoral Co A coupling
   ATP [cytosol] + Coenzyme A [cytosol] + H+ [periplasm] + 5 phenylvaleric acid [periplasm] -> AMP [cytosol] + H+ [cytosol] + Diphosphate [cytosol] + Phenyl Pentanoyl CoA Phe C50CoA [cytosol]
   Genes: k141_107_41 or k141_92_46

40. Acyl CoA dehydrogenase  Phenylpentanoyl CoA
   Flavin adenine dinucleotide oxidized + Phenyl Pentanoyl CoA Phe C50CoA + 2 H+ <-> Flavin adenine dinucleotide reduced + Phenyl pent 2 enoyl CoA  (cytosol)
   Genes: k141_21_56

41. Fatty acid  CoA ligase  Phenyl hexanoate transport via vectoral Co A coupling
   ATP [cytosol] + Coenzyme A [cytosol] + H+ [periplasm] + 6 Phenylhexanoic acid [periplasm] -> AMP [cytosol] + H+ [cytosol] + Phenyl Hexanoyl CoA Phe C160CoA [cytosol] + Diphosphate [cytosol]
   Genes: k141_107_41 or k141_92_46

42. Acyl CoA dehydrogenase  Phenylhexanoyl CoA
   Flavin adenine dinucleotide oxidized + Phenyl Hexanoyl CoA Phe C160CoA + 2 H+ <-> Flavin adenine dinucleotide reduced + Phenyl hexa 2 enoyl CoA  (cytosol)
   Genes: k141_21_56

43. Fatty acid  CoA ligase  Phenyl heptanoate transport via vectoral Co A coupling
   ATP [cytosol] + Coenzyme A [cytosol] + H+ [periplasm] + 7 Phenylheptanoic acid [periplasm] -> AMP [cytosol] + H+ [cytosol] + Phenyl Heptanoyl CoA Phe C70CoA [cytosol] + Diphosphate [cytosol]
   Genes: k141_107_41 or k141_92_46

44. Acyl CoA dehydrogenase  Phenylheptanoyl CoA
   Flavin adenine dinucleotide oxidized + Phenyl Heptanoyl CoA Phe C70CoA + 2 H+ <-> Flavin adenine dinucleotide reduced + Phenyl hepta 2 enoyl CoA  (cytosol)
   Genes: k141_21_56

45. Fatty acid  CoA ligase  Phenyl octanoate transport via vectoral Co A coupling
   ATP [cytosol] + Coenzyme A [cytosol] + H+ [periplasm] + 8 Phenyloctanoic acid [periplasm] -> AMP [cytosol] + H+ [cytosol] + Phenyl Octanoyl CoA Phe C80CoA [cytosol] + Diphosphate [cytosol]
   Genes: k141_107_41 or k141_92_46

46. Acyl CoA dehydrogenase  Phenyloctanoyl CoA
   Flavin adenine dinucleotide oxidized + Phenyl Octanoyl CoA Phe C80CoA + 2 H+ <-> Flavin adenine dinucleotide reduced + Phenyl octa 2 enoyl CoA  (cytosol)
   Genes: k141_21_56

47. Fatty acid  CoA ligase  Phenyl nonanoate transport via vectoral Co A coupling
   ATP [cytosol] + Coenzyme A [cytosol] + H+ [periplasm] + 9 Phenylnonanoic acid [periplasm] -> AMP [cytosol] + H+ [cytosol] + Phenyl nonanoyl CoA Phe C90CoA [cytosol] + Diphosphate [cytosol]
   Genes: k141_107_41 or k141_92_46

48. Acyl CoA dehydrogenase  Phenylnonanoyl CoA
   Flavin adenine dinucleotide oxidized + Phenyl nonanoyl CoA Phe C90CoA + 2 H+ <-> Flavin adenine dinucleotide reduced + Phenyl nona 2 enoyl CoA  (cytosol)
   Genes: k141_21_56

49. 3 hydroxyacyl CoA dehydrogenase  3 oxo  11Z  octadecenyl CoA
   3 hydroxy 11Z octadecenyl CoA + Nicotinamide adenine dinucleotide -> 3 oxo 11Z octadecenyl CoA + H+ + Nicotinamide adenine dinucleotide - reduced  (cytosol)
   Genes: k141_35_67

50. Acetyl CoA C acyltransferase  cis hexadec 9 enoyl CoA
   3 oxo 11Z octadecenyl CoA + Coenzyme A -> Acetyl-CoA + Hexadecenoyl-CoA (n-C16:1CoA)  (cytosol)

51. 3 hydroxyacyl CoA dehydrogenase  3 oxo  7Z  tetradecenyl CoA
   S 3 hydroxy 7Z tetradecenyl CoA + Nicotinamide adenine dinucleotide -> 3 oxo 7Z tetradecenyl CoA + H+ + Nicotinamide adenine dinucleotide - reduced  (cytosol)
   Genes: k141_35_67

52. 3 hydroxyacyl CoA dehydrogenase  3 oxo  5Z  dodedecenyl CoA
   S 3 hydroxy 5Z dodedecenyl CoA + Nicotinamide adenine dinucleotide -> 3 oxo 5Z dodedecenyl CoA + H+ + Nicotinamide adenine dinucleotide - reduced  (cytosol)
   Genes: k141_35_67

53. 3 hydroxyacyl CoA dehydrogenase  3 oxo  5Z  tetradecenyl CoA
   3-hydroxy-(5Z)-dodecenoyl-CoA + Nicotinamide adenine dinucleotide -> 3 oxo 5Z tetradecenyl CoA + H+ + Nicotinamide adenine dinucleotide - reduced  (cytosol)
   Genes: k141_35_67

54. 3 hydroxyacyl CoA dehydrogenase  3 oxo  5Z 8Z  tetradec dienyl CoA
   S 3 hydroxy 5Z 8Z tetradecedienyl CoA + Nicotinamide adenine dinucleotide -> 3 oxo 5Z 8Z tetradec dienyl CoA + H+ + Nicotinamide adenine dinucleotide - reduced  (cytosol)
   Genes: k141_35_67

55. 3 hydroxyacyl CoA dehydrogenase  3 oxo  6Z  dodedecenyl CoA
   S 3 hydroxy 6Z dodedecenyl CoA + Nicotinamide adenine dinucleotide -> 3 oxo 6Z dodedecenyl CoA + H+ + Nicotinamide adenine dinucleotide - reduced  (cytosol)
   Genes: k141_35_67

56. 3 hydroxyacyl CoA dehydrogenase  3 oxo  4Z  decenyl CoA
   3 Hydroxy 4Z decenoyl CoA + Nicotinamide adenine dinucleotide -> 3 oxo 4Z decenoyl CoA + H+ + Nicotinamide adenine dinucleotide - reduced  (cytosol)
   Genes: k141_35_67

57. Malonyl-CoA Decarboxylase cytoplasmic, EC 4.1.1.9
   H+ + Malonyl CoA -> Acetyl-CoA + CO2  (cytosol)
   Genes: k141_50_108 and k141_85_31
   Rhea 18781, 18782; KEGG R00233; MetaNetX MNXR101412

58. Fatty acid CoA thioesterase  nonanoate
   H2O + Nonanoyl CoA -> Coenzyme A + H+ + Nonanoate  (cytosol)

59. Fatty acid  CoA ligase  nonanoic acid
   ATP + Coenzyme A + Nonanoate -> AMP + Nonanoyl CoA + Diphosphate  (cytosol)
   Genes: k141_92_46

Subsystem: Fatty Acid Metabolism